One subsystem of Psychrobacter_sp__A1_bc48__testmultiplegenomes_RAST_fbamodel_SEED_model (TheMEMOLab/SalmonMicrobialGenomeAtlas_SMGA), a genome-scale metabolic model of Psychrobacter sp.: 10 reactions and 6 genes.
The model file names no subsystems; reactions are grouped by the subsystem or pathway that their identifiers have in BiGG, VMH, KEGG or MetaCyc, so a group may be only a fragment of its pathway.

1. 1-Deoxy-D-xylulose-5-phosphate isomeroreductase, EC 1.1.1.267
   NADP + 2-C-methyl-D-erythritol4-phosphate <=> NADPH + H+ + 1-deoxy-D-xylulose5-phosphate  (cytosol_0)
   Genes: Psychrobacter_sp._A1_bc48__testmultiplegenomes.RAST.CDS.2459

2. 1-hydroxy-2-methyl-2-(E)-butenyl 4-diphosphate reductase (dmpp), EC 1.17.1.2
   NADH + H+ + 1-Hydroxy-2-methyl-2-butenyl 4-diphosphate => H2O + NAD + DMAPP  (cytosol_0)
   Genes: Psychrobacter_sp._A1_bc48__testmultiplegenomes.RAST.CDS.2742

3. Dimethylallyl-diphosphate:isopentenyl-diphosphate, EC 2.5.1.1
   DMAPP + Isopentenyldiphosphate => Geranyldiphosphate + H+ + PPi  (cytosol_0)
   Genes: unknown gene

4. Geranyl-diphosphate:isopentenyl-diphosphate geranyltrans-transferase, EC 2.5.1.10
   Isopentenyldiphosphate + Geranyldiphosphate => PPi + H+ + Farnesyldiphosphate  (cytosol_0)
   Genes: Psychrobacter_sp._A1_bc48__testmultiplegenomes.RAST.CDS.3013

5. (2E,6E)-farnesyl-diphosphate:isopentenyl-diphosphate farnesyltranstransferase (adding 4 isopentenyl units), EC 2.5.1.30
   Farnesyldiphosphate + 4 Isopentenyldiphosphate => 4 PPi + 4 H+ + all-trans-Heptaprenyl diphosphate  (cytosol_0)
   Genes: unknown gene

6. CTP: 2-C-Methyl-D-erythritol 4-phosphate cytidylyltransferase, EC 2.7.7.60
   CTP + 2-C-methyl-D-erythritol4-phosphate => PPi + 4--cytidine5-diphospho-2-C-methyl-D-erythritol  (cytosol_0)
   Genes: Psychrobacter_sp._A1_bc48__testmultiplegenomes.RAST.CDS.2584

7. ATP 4 Cytidine 5 diphospho 2 C methyl D erythritol 2 phosphotransferase, EC 2.7.1.148
   ATP + 4--cytidine5-diphospho-2-C-methyl-D-erythritol => ADP + H+ + 2-phospho-4--cytidine5-diphospho-2-C-methyl-D-erythritol  (cytosol_0)
   Genes: Psychrobacter_sp._A1_bc48__testmultiplegenomes.RAST.CDS.473

8. 2 Phospho 4 cytidine 5 diphospho 2 C methyl D erythritol CMP lyase cyclizing, EC 4.6.1.12
   2-phospho-4--cytidine5-diphospho-2-C-methyl-D-erythritol <=> CMP + 2-C-methyl-D-erythritol2-4-cyclodiphosphate  (cytosol_0)
   Genes: Psychrobacter_sp._A1_bc48__testmultiplegenomes.RAST.CDS.2038

9. isopentenyl-diphosphate:NAD(P)+ oxidoreductase, EC 1.17.1.2
   NADPH + H+ + 1-Hydroxy-2-methyl-2-butenyl 4-diphosphate => H2O + NADP + Isopentenyldiphosphate  (cytosol_0)
   Genes: Psychrobacter_sp._A1_bc48__testmultiplegenomes.RAST.CDS.2742

10. 2E 6E farnesyl diphosphate isopentenyl diphosphate cistransferase adding 8 isopentenyl units, EC 2.5.1.31
   trans,trans,cis-Geranylgeranyl diphosphate + 7 Isopentenyldiphosphate => 7 H+ + 7 PPi + Bactoprenyl diphosphate  (cytosol_0)
   Genes: unknown gene

Genes: Psychrobacter_sp._A1_bc48__testmultiplegenomes.RAST.CDS.2459, Psychrobacter_sp._A1_bc48__testmultiplegenomes.RAST.CDS.2038, Psychrobacter_sp._A1_bc48__testmultiplegenomes.RAST.CDS.473, Psychrobacter_sp._A1_bc48__testmultiplegenomes.RAST.CDS.2742, Psychrobacter_sp._A1_bc48__testmultiplegenomes.RAST.CDS.2584, Psychrobacter_sp._A1_bc48__testmultiplegenomes.RAST.CDS.3013

Subsystem: Terpenoid backbone biosynthesis